One subsystem of Achromobacter xylosoxidans DC32_G1318 (cristalzucsd/Achromobacter_xylosoxidans), a genome-scale metabolic model of Achromobacter xylosoxidans: 9 reactions and 8 genes.
The model file names no subsystems; reactions are grouped by the subsystem or pathway that their identifiers have in BiGG, VMH, KEGG or MetaCyc, so a group may be only a fragment of its pathway.

reaction | equation | compartment | EC | gene rule | PMID
Alanine racemase | L-Alanine ⇌ D-Alanine | cytoplasm | 5.1.1.1 | fig|85698.284.peg.5358 or fig|85698.284.peg.3380 | -
D-Amino acid dehydrogenase | H2O + D-Alanine + FAD → FADH2 + Ammonium + Pyruvate | cytoplasm | 1.4.99.1 | fig|85698.284.peg.2187 | -
L-alanine transaminase | 2-Oxoglutarate + L-Alanine ⇌ L-Glutamate + Pyruvate | cytoplasm | 2.6.1.2 | fig|85698.284.peg.4278 | -
Aspartate transaminase | 2-Oxoglutarate + L-Aspartate ⇌ L-Glutamate + Oxaloacetate | cytoplasm | 2.6.1.1 | fig|85698.284.peg.3240 or fig|85698.284.peg.3240 | -
L-asparaginase | H2O + L-Asparagine → Ammonium + L-Aspartate | periplasm | 3.5.1.38, 3.5.5.4, 3.5.1.1 | fig|85698.284.peg.32 | -
L-aspartase | L-Aspartate → Ammonium + Fumarate | cytoplasm | 4.3.1.1 | fig|85698.284.peg.5142 | -
L-asparaginase | H2O + L-Asparagine → L-Aspartate + Ammonium | cytoplasm | 3.5.1.38, 3.5.5.4, 3.5.1.1 | fig|85698.284.peg.32 | -
Asparagine synthetase | L-Aspartate + Ammonium + ATP → H+ + Diphosphate + AMP + L-Asparagine | cytoplasm | 6.3.1.1, 6.3.5.4 | fig|85698.284.peg.783 | -
Asparagine synthase (glutamine-hydrolysing) | L-Aspartate + ATP + L-Glutamine + H2O → H+ + Diphosphate + L-Glutamate + AMP + L-Asparagine | cytoplasm | 6.3.5.4 | fig|85698.284.peg.783 | -

Genes: fig|85698.284.peg.5358, fig|85698.284.peg.3380, fig|85698.284.peg.4278, fig|85698.284.peg.3240, fig|85698.284.peg.5142, fig|85698.284.peg.32, fig|85698.284.peg.783, fig|85698.284.peg.2187

Subsystem: Alanine and Aspartate Metabolism